# Starch and sucrose metabolism - Brevibacterium sp. BDJS002
KEGG pathway breb00500
Organism: Brevibacterium sp. BDJS002 (Prokaryotes > Bacteria > Actinomycetota > Brevibacterium)
Genes are placed on KEGG's reference pathway by orthology. The organism may not use every step.
Only part of this genome's gene assignments is listed here.
Class: Metabolism > Carbohydrate metabolism

## Reactions
- D-Glucose 1-phosphate => UDP-glucose. UTP + D-Glucose 1-phosphate <=> Diphosphate + UDP-glucose (R00289, EC 2.7.7.9). Catalysed by UTP--glucose-1-phosphate uridylyltransferase: galU (PGC08_15970).
- D-Glucose 1-phosphate <=> D-Glucose 6-phosphate (R08639, EC 5.4.2.2). Catalysed by phosphoglucomutase: pgm (PGC08_02610).
